SRR9222407.asm1 (Gibbons-Lab/2021_microbiome_course_data): Transport, Inner Membrane (part 2 of 2)
Organism: an organism or community that the file does not name
220 reactions and 121 genes.
The model file names no subsystems; reactions are grouped by the subsystem or pathway that their identifiers have in BiGG, VMH, KEGG or MetaCyc, so a group may be only a fragment of its pathway.

reaction | equation | compartment | EC | gene rule | PMID
D-mannose transport via PEP:Pyr PTS (periplasm) | D-Mannose [periplasm] + Phosphoenolpyruvate [cytosol] -> D-Mannose 6-phosphate [cytosol] + Pyruvate [cytosol] | several | - | k141_2976_1 | -
Methanol reversible transport via diffusion (periplasm) | Methanol [periplasm] <-> Methanol [cytosol] | several | - | none (spontaneous) | -
1-O-methyl-Beta-D-glucuronate transport via proton symport (periplasm) | H+ [periplasm] + 1-O-methyl-Beta-D-glucuronate [periplasm] -> H+ [cytosol] + 1-O-methyl-Beta-D-glucuronate [cytosol] | several | - | k141_2095_32 | -
L-methionine transport via ABC system (periplasm) | ATP [cytosol] + H2O [cytosol] + L-Methionine [periplasm] -> ADP [cytosol] + H+ [cytosol] + L-Methionine [cytosol] + Phosphate [cytosol] | several | - | k141_1927_5 or k141_2261_6 or k141_52_40 or (k141_2424_4 and k141_52_40) | -
Magnesium transport in via proton symport (periplasm) | H+ [periplasm] + Magnesium [periplasm] -> H+ [cytosol] + Magnesium [cytosol] | several | - | k141_1770_36 | -
Passive diffusion | M-Xylene [periplasm] <-> M-Xylene [cytosol] | several | - | - | -
Nitrogen exchange, diffusion (periplasm) | Nitrogen [periplasm] <-> Nitrogen [cytosol] | several | - | - | -
Ammonia transport out via proton antiport | H+ [periplasm] + Ammonium [cytosol] -> H+ [cytosol] + Ammonium [periplasm] | several | - | k141_1311_6 | -
Nickel transport out via antiport (periplasm) | H+ [periplasm] + Potassium [periplasm] + Nickel [cytosol] -> H+ [cytosol] + Potassium [cytosol] + Nickel [periplasm] | several | - | (k141_1289_5 and k141_1653_42 and k141_1705_8) or (k141_1289_5 and k141_3221_11 and k141_3221_9) or (k141_1653_42 and k141_1705_8 and k141_180_3) or (k141_180_3 and k141_3221_11 and k141_3221_9) | -
NMN permease (periplasm) | NMN [periplasm] -> NMN [cytosol] | several | - | k141_2089_16 | -
Nitrate transport via ABC system (periplasm) | ATP [cytosol] + H2O [cytosol] + Nitrate [periplasm] -> ADP [cytosol] + H+ [cytosol] + Nitrate [cytosol] + Phosphate [cytosol] | several | 3.6.3.26 | k141_93_11 | -
Nitrate transport in via proton symport (periplasm) | H+ [periplasm] + Nitrate [periplasm] -> H+ [cytosol] + Nitrate [cytosol] | several | - | k141_2848_2 | -
Ornithine transport via ABC system (periplasm) | ATP [cytosol] + H2O [cytosol] + Ornithine [periplasm] -> ADP [cytosol] + H+ [cytosol] + Ornithine [cytosol] + Phosphate [cytosol] | several | 3.6.3.21 | k141_1371_2 or k141_2589_6 | -
Phosphatidate transport via ABC system (n-C12:0, periplasm) | ATP [cytosol] + H2O [cytosol] + 1,2-didodecanoyl-sn-glycerol 3-phosphate [cytosol] -> ADP [cytosol] + H+ [cytosol] + 1,2-didodecanoyl-sn-glycerol 3-phosphate [periplasm] + Phosphate [cytosol] | several | - | k141_35_1 or k141_950_2 | -
Phosphatidate transport via ABC system (n-C14:0, periplasm) | ATP [cytosol] + H2O [cytosol] + 1,2-ditetradecanoyl-sn-glycerol 3-phosphate [cytosol] -> ADP [cytosol] + H+ [cytosol] + 1,2-ditetradecanoyl-sn-glycerol 3-phosphate [periplasm] + Phosphate [cytosol] | several | - | k141_35_1 or k141_950_2 | -
Phosphatidate transport via ABC system (n-C14:1, periplasm) | ATP [cytosol] + H2O [cytosol] + 1,2-ditetradec-7-enoyl-sn-glycerol 3-phosphate [cytosol] -> ADP [cytosol] + H+ [cytosol] + 1,2-ditetradec-7-enoyl-sn-glycerol 3-phosphate [periplasm] + Phosphate [cytosol] | several | - | k141_35_1 or k141_950_2 | -
Phosphatidate transport via ABC system (n-C16:0, periplasm) | ATP [cytosol] + H2O [cytosol] + 1,2-dihexadecanoyl-sn-glycerol 3-phosphate [cytosol] -> ADP [cytosol] + H+ [cytosol] + 1,2-dihexadecanoyl-sn-glycerol 3-phosphate [periplasm] + Phosphate [cytosol] | several | - | k141_35_1 or k141_950_2 | -
Phosphatidate transport via ABC system (n-C16:1, periplasm) | ATP [cytosol] + H2O [cytosol] + 1,2-dihexadec-9-enoyl-sn-glycerol 3-phosphate [cytosol] -> ADP [cytosol] + H+ [cytosol] + 1,2-dihexadec-9-enoyl-sn-glycerol 3-phosphate [periplasm] + Phosphate [cytosol] | several | - | k141_35_1 or k141_950_2 | -
Phosphatidate transport via ABC system (n-C18:0, periplasm) | ATP [cytosol] + H2O [cytosol] + 1,2-dioctadecanoyl-sn-glycerol 3-phosphate [cytosol] -> ADP [cytosol] + H+ [cytosol] + 1,2-dioctadecanoyl-sn-glycerol 3-phosphate [periplasm] + Phosphate [cytosol] | several | - | k141_35_1 or k141_950_2 | -
Phosphatidate transport via ABC system (n-C18:1, periplasm) | ATP [cytosol] + H2O [cytosol] + 1,2-dioctadec-11-enoyl-sn-glycerol 3-phosphate [cytosol] -> ADP [cytosol] + H+ [cytosol] + 1,2-dioctadec-11-enoyl-sn-glycerol 3-phosphate [periplasm] + Phosphate [cytosol] | several | - | k141_35_1 or k141_950_2 | -
Phosphatidylethanolamine transport via ABC system (n-C12:0, periplasm) | ATP [cytosol] + H2O [cytosol] + Phosphatidylethanolamine (didodecanoyl, n-C12:0) [cytosol] -> ADP [cytosol] + H+ [cytosol] + Phosphatidylethanolamine (didodecanoyl, n-C12:0) [periplasm] + Phosphate [cytosol] | several | - | k141_35_1 or k141_950_2 | -
Phosphatidylethanolamine transport via ABC system (n-C14:0, periplasm) | ATP [cytosol] + H2O [cytosol] + Phosphatidylethanolamine (ditetradecanoyl, n-C14:0) [cytosol] -> ADP [cytosol] + H+ [cytosol] + Phosphatidylethanolamine (ditetradecanoyl, n-C14:0) [periplasm] + Phosphate [cytosol] | several | - | k141_35_1 or k141_950_2 | -
Phosphatidylethanolamine transport via ABC system (n-C14:1, periplasm) | ATP [cytosol] + H2O [cytosol] + Phosphatidylethanolamine (ditetradec-7-enoyl, n-C14:1) [cytosol] -> ADP [cytosol] + H+ [cytosol] + Phosphatidylethanolamine (ditetradec-7-enoyl, n-C14:1) [periplasm] + Phosphate [cytosol] | several | - | k141_35_1 or k141_950_2 | -
Phosphatidylethanolamine transport via ABC system (n-C16:1, periplasm) | ATP [cytosol] + H2O [cytosol] + Phosphatidylethanolamine (dihexadec-9enoyl, n-C16:1) [cytosol] -> ADP [cytosol] + H+ [cytosol] + Phosphatidylethanolamine (dihexadec-9enoyl, n-C16:1) [periplasm] + Phosphate [cytosol] | several | - | k141_35_1 or k141_950_2 | -
Phosphatidylethanolamine transport via ABC system (n-C18:1, periplasm) | ATP [cytosol] + H2O [cytosol] + Phosphatidylethanolamine (dioctadec-11-enoyl, n-C18:1) [cytosol] -> ADP [cytosol] + H+ [cytosol] + Phosphatidylethanolamine (dioctadec-11-enoyl, n-C18:1) [periplasm] + Phosphate [cytosol] | several | - | k141_35_1 or k141_950_2 | -
Phosphatidylglycerol transport via ABC system (n-C12:0, periplasm) | ATP [cytosol] + H2O [cytosol] + Phosphatidylglycerol (didodecanoyl, n-C12:0) [cytosol] -> ADP [cytosol] + H+ [cytosol] + Phosphatidylglycerol (didodecanoyl, n-C12:0) [periplasm] + Phosphate [cytosol] | several | - | k141_35_1 or k141_950_2 | -
Phosphatidylglycerol transport via ABC system (n-C14:0, periplasm) | ATP [cytosol] + H2O [cytosol] + Phosphatidylglycerol (ditetradecanoyl, n-C14:0) [cytosol] -> ADP [cytosol] + H+ [cytosol] + Phosphatidylglycerol (ditetradecanoyl, n-C14:0) [periplasm] + Phosphate [cytosol] | several | - | k141_35_1 or k141_950_2 | -
Phosphatidylglycerol transport via ABC system (n-C14:1, periplasm) | ATP [cytosol] + H2O [cytosol] + Phosphatidylglycerol (ditetradec-7-enoyl, n-C14:1) [cytosol] -> ADP [cytosol] + H+ [cytosol] + Phosphatidylglycerol (ditetradec-7-enoyl, n-C14:1) [periplasm] + Phosphate [cytosol] | several | - | k141_35_1 or k141_950_2 | -
Phosphatidylglycerol transport via ABC system (n-C16:0, periplasm) | ATP [cytosol] + H2O [cytosol] + Phosphatidylglycerol (dihexadecanoyl, n-C16:0) [cytosol] -> ADP [cytosol] + H+ [cytosol] + Phosphatidylglycerol (dihexadecanoyl, n-C16:0) [periplasm] + Phosphate [cytosol] | several | - | k141_35_1 or k141_950_2 | -
Phosphatidylglycerol transport via ABC system (n-C16:1, periplasm) | ATP [cytosol] + H2O [cytosol] + Phosphatidylglycerol (dihexadec-9-enoyl, n-C16:1) [cytosol] -> ADP [cytosol] + H+ [cytosol] + Phosphatidylglycerol (dihexadec-9-enoyl, n-C16:1) [periplasm] + Phosphate [cytosol] | several | - | k141_35_1 or k141_950_2 | -
Phosphatidylglycerol transport via ABC system (n-C18:0, periplasm) | ATP [cytosol] + H2O [cytosol] + Phosphatidylglycerol (dioctadecanoyl, n-C18:0) [cytosol] -> ADP [cytosol] + H+ [cytosol] + Phosphatidylglycerol (dioctadecanoyl, n-C18:0) [periplasm] + Phosphate [cytosol] | several | - | k141_35_1 or k141_950_2 | -
Phosphatidylglycerol transport via ABC system (n-C18:1, periplasm) | ATP [cytosol] + H2O [cytosol] + Phosphatidylglycerol (dioctadec-11-enoyl, n-C18:1) [cytosol] -> ADP [cytosol] + H+ [cytosol] + Phosphatidylglycerol (dioctadec-11-enoyl, n-C18:1) [periplasm] + Phosphate [cytosol] | several | - | k141_35_1 or k141_950_2 | -
Phosphatidylglycerophosphate transport via ABC system (n-C12:0, periplasm) | ATP [cytosol] + H2O [cytosol] + Phosphatidylglycerophosphate (didodecanoyl, n-C12:0) [cytosol] -> ADP [cytosol] + H+ [cytosol] + Phosphatidylglycerophosphate (didodecanoyl, n-C12:0) [periplasm] + Phosphate [cytosol] | several | - | k141_35_1 or k141_950_2 | -
Phosphatidylglycerophosphate transport via ABC system (n-C14:0, periplasm) | ATP [cytosol] + H2O [cytosol] + Phosphatidylglycerophosphate (ditetradecanoyl, n-C14:0) [cytosol] -> ADP [cytosol] + H+ [cytosol] + Phosphatidylglycerophosphate (ditetradecanoyl, n-C14:0) [periplasm] + Phosphate [cytosol] | several | - | k141_35_1 or k141_950_2 | -
Phosphatidylglycerophosphate transport via ABC system (n-C14:1, periplasm) | ATP [cytosol] + H2O [cytosol] + Phosphatidylglycerophosphate (ditetradec-7-enoyl, n-C14:1) [cytosol] -> ADP [cytosol] + H+ [cytosol] + Phosphatidylglycerophosphate (ditetradec-7-enoyl, n-C14:1) [periplasm] + Phosphate [cytosol] | several | - | k141_35_1 or k141_950_2 | -
Phosphatidylglycerophosphate transport via ABC system (n-C16:0, periplasm) | ATP [cytosol] + H2O [cytosol] + Phosphatidylglycerophosphate (dihexadecanoyl, n-C16:0) [cytosol] -> ADP [cytosol] + H+ [cytosol] + Phosphatidylglycerophosphate (dihexadecanoyl, n-C16:0) [periplasm] + Phosphate [cytosol] | several | - | k141_35_1 or k141_950_2 | -
Phosphatidylglycerophosphate transport via ABC system (n-C16:1, periplasm) | ATP [cytosol] + H2O [cytosol] + Phosphatidylglycerophosphate (dihexadec-9-enoyl, n-C16:1) [cytosol] -> ADP [cytosol] + H+ [cytosol] + Phosphatidylglycerophosphate (dihexadec-9-enoyl, n-C16:1) [periplasm] + Phosphate [cytosol] | several | - | k141_35_1 or k141_950_2 | -
Phosphatidylglycerophosphate transport via ABC system (n-C18:0, periplasm) | ATP [cytosol] + H2O [cytosol] + Phosphatidylglycerophosphate (dioctadecanoyl, n-C18:0) [cytosol] -> ADP [cytosol] + H+ [cytosol] + Phosphatidylglycerophosphate (dioctadecanoyl, n-C18:0) [periplasm] + Phosphate [cytosol] | several | - | k141_35_1 or k141_950_2 | -
Phosphatidylglycerophosphate transport via ABC system (n-C18:1, periplasm) | ATP [cytosol] + H2O [cytosol] + Phosphatidylglycerophosphate (dioctadec-11-enoyl, n-C18:1) [cytosol] -> ADP [cytosol] + H+ [cytosol] + Phosphatidylglycerophosphate (dioctadec-11-enoyl, n-C18:1) [periplasm] + Phosphate [cytosol] | several | - | k141_35_1 or k141_950_2 | -
Protoheme transport via ABC system  periplasm to cytosol | ATP [cytosol] + H2O [cytosol] + Protoheme [periplasm] -> ADP [cytosol] + H+ [cytosol] + Protoheme [cytosol] + Phosphate [cytosol] | several | - | k141_246_2 and k141_2549_8 | -
Phosphate transport in via three Na+ symporter (periplasm) | 3 Sodium [periplasm] + Phosphate [periplasm] -> 3 Sodium [cytosol] + Phosphate [cytosol] | several | - | k141_2813_1 or k141_361_2 | -
Inorganic diphosphatase (one proton translocation) (periplasm) | H2O [cytosol] + Diphosphate [cytosol] -> H+ [periplasm] + 2 Phosphate [cytosol] | several | 3.6.1.1 | k141_1680_5 | -
L-Prolinylglycine (Pro-Gly) transport via ABC system (periplasm) | ATP [cytosol] + H2O [cytosol] + L-Prolinylglycine [periplasm] -> ADP [cytosol] + H+ [cytosol] + Phosphate [cytosol] + L-Prolinylglycine [cytosol] | several | - | - | -
L-proline transport via ABC system (periplasm) | ATP [cytosol] + H2O [cytosol] + L-Proline [periplasm] -> ADP [cytosol] + H+ [cytosol] + Phosphate [cytosol] + L-Proline [cytosol] | several | - | k141_1003_57 or k141_2134_2 or k141_52_40 or k141_955_23 or (k141_1927_5 and k141_1927_6) or (k141_1927_5 and k141_2424_4) or (k141_1927_6 and k141_2134_2) or (k141_2134_2 and k141_955_24) or (k141_955_23 and k141_955_24) | -
Putrescine transport via ABC system (periplasm) | ATP [cytosol] + H2O [cytosol] + Putrescine [periplasm] -> ADP [cytosol] + H+ [cytosol] + Phosphate [cytosol] + Putrescine [cytosol] | several | 3.6.3.31 | k141_2298_3 or k141_3033_8 or (k141_2298_1 and k141_3033_8) or (k141_1003_60 and k141_3033_5 and k141_3033_6) or (k141_1547_8 and k141_2298_2 and k141_3033_6) or (k141_2298_2 and k141_3033_6 and k141_3033_8) or (k141_3033_5 and k141_3033_6 and k141_3033_8) or (k141_1003_60 and k141_2298_2 and k141_3033_6 and k141_3195_4) or (k141_2298_2 and k141_2298_3 and k141_3033_5 and k141_3033_6) | -
Putrescine transport in via proton symport | H+ [periplasm] + Putrescine [periplasm] -> H+ [cytosol] + Putrescine [cytosol] | several | - | k141_3053_2 or k141_3106_9 | -
P methyltoluene passive diffusion | P-methyltoluene [periplasm] -> P-methyltoluene [cytosol] | several | - | - | -
R 3 Hydroxy acid transport diffusion C101   periplasm | 3 Hydroxy 4Z decenic acid [periplasm] <-> 3 Hydroxy 4Z decenic acid [cytosol] | several | - | - | -
R 3 Hydroxy acid transport diffusion C70   periplasm | 3 hydroxyheptanoic acid [periplasm] <-> 3 hydroxyheptanoic acid [cytosol] | several | - | - | -
R 3 Hydroxyphenyl acid transport diffusion C50   periplasm | 3 Hydroxy 5 phenylpentanoic acic [periplasm] <-> 3 Hydroxy 5 phenylpentanoic acic [cytosol] | several | - | - | -
R 3 Hydroxyphenyl acid transport diffusion C60   periplasm | 3 Hydroxy 6 phenylhexanoic acid [periplasm] <-> 3 Hydroxy 6 phenylhexanoic acid [cytosol] | several | - | - | -
R 3 Hydroxyphenyl acid transport diffusion C70   periplasm | 3 Hydroxy 7 phenylheptanoic acid [periplasm] <-> 3 Hydroxy 7 phenylheptanoic acid [cytosol] | several | - | - | -
R 3 Hydroxyphenyl acid transport diffusion C80   periplasm | 3 Hydroxy 8 phenyloctanoic acid [periplasm] <-> 3 Hydroxy 8 phenyloctanoic acid [cytosol] | several | - | - | -
D-ribose transport via ABC system (periplasm) | ATP [cytosol] + H2O [cytosol] + D-Ribose [periplasm] -> ADP [cytosol] + H+ [cytosol] + Phosphate [cytosol] + D-Ribose [cytosol] | several | 3.6.3.17 | k141_1293_2 or k141_3159_1 or k141_647_62 | -
L-rhamnose transport via proton symport (periplasm) | H+ [periplasm] + L-Rhamnose [periplasm] -> H+ [cytosol] + L-Rhamnose [cytosol] | several | - | k141_3209_2 | -
Salmochelin S4 transport via ABC system periplasm | ATP [cytosol] + H2O [cytosol] + Salmochelin-S4 [cytosol] -> ADP [cytosol] + H+ [cytosol] + Phosphate [cytosol] + Salmochelin-S4 [periplasm] | several | - | k141_2286_2 | -
Salmochelin SX facilitated transport periplasm | Salmochelin-SX [periplasm] <-> Salmochelin-SX [cytosol] | several | - | - | -
D-sorbitol transport via PEP:Pyr PTS (periplasm) | Phosphoenolpyruvate [cytosol] + D-Sorbitol [periplasm] -> Pyruvate [cytosol] + D-Sorbitol 6-phosphate [cytosol] | several | - | k141_2976_1 | -
L-serine via sodium symport (periplasm) | Sodium [periplasm] + L-Serine [periplasm] -> Sodium [cytosol] + L-Serine [cytosol] | several | - | k141_1944_7 | -
Sulfite transport via ABC system (periplasm) | ATP [cytosol] + H2O [cytosol] + Sulfite [periplasm] -> ADP [cytosol] + H+ [cytosol] + Phosphate [cytosol] + Sulfite [cytosol] | several | - | k141_955_23 or (k141_1771_21 and k141_3033_7) | -
Sulfate transport via sodium symport | Sodium [periplasm] + Sulfate [periplasm] -> Sodium [cytosol] + Sulfate [cytosol] | several | - | k141_2896_16 | -
Sucrose transport via PEP:Pyr  (periplasm) | Phosphoenolpyruvate [cytosol] + Sucrose [periplasm] -> Pyruvate [cytosol] + Sucrose 6-phosphate [cytosol] | several | - | k141_2976_1 | -
D-tartrate transport via proton symport (3 H) (periplasm) | 3 H+ [periplasm] + D-tartrate [periplasm] -> 3 H+ [cytosol] + D-tartrate [cytosol] | several | - | k141_268_10 | -
Thymidine transport in via proton symport (periplasm) | H+ [periplasm] + Thymidine [periplasm] -> H+ [cytosol] + Thymidine [cytosol] | several | - | k141_1575_4 | -
L-threonine transport via ABC system (periplasm) | ATP [cytosol] + H2O [cytosol] + L-Threonine [periplasm] -> ADP [cytosol] + H+ [cytosol] + Phosphate [cytosol] + L-Threonine [cytosol] | several | - | (k141_1003_57 and k141_1131_6) or (k141_1131_6 and k141_2178_3) or (k141_1131_6 and k141_2515_2) | -
L-threonine  via sodium symport (periplasm) | Sodium [periplasm] + L-Threonine [periplasm] -> Sodium [cytosol] + L-Threonine [cytosol] | several | - | k141_1944_7 | -
Trinitrotoluene transport via diffusion  periplasm to cytosol  irreversible | 2 4 6 Trinitrotoluene [periplasm] -> 2 4 6 Trinitrotoluene [cytosol] | several | - | - | -
Toluene transport in via proton symport | H+ [periplasm] + Toluene [periplasm] -> H+ [cytosol] + Toluene [cytosol] | several | - | - | -
Trehalose transport via PEP:Pyr PTS (periplasm) | Phosphoenolpyruvate [cytosol] + Trehalose [periplasm] -> Pyruvate [cytosol] + Alpha,alpha'-Trehalose 6-phosphate [cytosol] | several | 2.7.1.69 | k141_2976_1 | -
Tetracycline transport | H+ [periplasm] + Tetracycline [periplasm] -> H+ [cytosol] + Tetracycline [cytosol] | several | - | - | -
Uracil transport in via proton symport (periplasm) | H+ [periplasm] + Uracil [periplasm] -> H+ [cytosol] + Uracil [cytosol] | several | - | k141_1730_2 or k141_3092_1 or k141_411_42 | -
Urea transport via facilitate diffusion (periplasm) | Urea [periplasm] <-> Urea [cytosol] | several | - | k141_169_29 | -
L-valine transport via ABC system (periplasm) | ATP [cytosol] + H2O [cytosol] + L-Valine [periplasm] -> ADP [cytosol] + H+ [cytosol] + Phosphate [cytosol] + L-Valine [cytosol] | several | - | k141_1003_57 or k141_1166_12 or k141_52_40 or (k141_1003_57 and k141_1131_6) or (k141_1131_6 and k141_2178_3) or (k141_1131_6 and k141_2515_2) | -
Xanthine transport in via proton symport (periplasm) | H+ [periplasm] + Xanthine [periplasm] -> H+ [cytosol] + Xanthine [cytosol] | several | - | k141_1730_2 or k141_3092_1 or k141_411_42 | -
Xanthine reversible transport (periplasm) | Xanthine [periplasm] <-> Xanthine [cytosol] | several | - | - | -
D-xylose transport via ABC system (periplasm) | ATP [cytosol] + H2O [cytosol] + D-Xylose [periplasm] -> ADP [cytosol] + H+ [cytosol] + Phosphate [cytosol] + D-Xylose [cytosol] | several | - | k141_2178_4 | -
D-xylose transport in via proton symport (periplasm) | H+ [periplasm] + D-Xylose [periplasm] -> H+ [cytosol] + D-Xylose [cytosol] | several | - | k141_1653_24 or k141_2095_32 or k141_624_1 or k141_969_3 | -
Zinc transport out via antiport (periplasm) | H+ [periplasm] + Potassium [periplasm] + Zinc [cytosol] -> H+ [cytosol] + Potassium [cytosol] + Zinc [periplasm] | several | - | (k141_1289_5 and k141_1653_42 and k141_1705_8) or (k141_1289_5 and k141_3221_11 and k141_3221_9) or (k141_1653_42 and k141_1705_8 and k141_180_3) or (k141_180_3 and k141_3221_11 and k141_3221_9) | -
4-hydroxybenzoate transport out via antiporter | 4-Hydroxybenzoate [cytosol] + H+ [periplasm] -> 4-Hydroxybenzoate [periplasm] + H+ [cytosol] | several | - | k141_640_2 | -
UHBZ1t LPAREN pp RPAREN | 4-Hydroxybenzoate [periplasm] + H+ [periplasm] -> 4-Hydroxybenzoate [cytosol] + H+ [cytosol] | several | - | - | -
Autoinducer-2 ABC transporter | ATP [cytosol] + H2O [cytosol] + (2R,4S)-2-methyl-2,3,3,4-tetrahydroxytetrahydrofuran [periplasm] -> ADP [cytosol] + H+ [cytosol] + (2R,4S)-2-methyl-2,3,3,4-tetrahydroxytetrahydrofuran [cytosol] + Phosphate [cytosol] | several | - | k141_192_87 | -
Quorum signal AI-2 exporter | (2R,4S)-2-methyl-2,3,3,4-tetrahydroxytetrahydrofuran [cytosol] -> (2R,4S)-2-methyl-2,3,3,4-tetrahydroxytetrahydrofuran [periplasm] | several | - | - | -
Arsenate reversible transport via symport (periplasm) | Arsenate [periplasm] + H+ [periplasm] -> Arsenate [cytosol] + H+ [cytosol] | several | - | k141_314_3 | -
Arsenate transporter via sodium antiport (periplasm) | Arsenate [cytosol] + Sodium [periplasm] -> Arsenate [periplasm] + Sodium [cytosol] | several | - | k141_3008_2 | -
D-carnitine transport via ABC system (periplasm) | ATP [cytosol] + D-Carnitine [periplasm] + H2O [cytosol] -> ADP [cytosol] + D-Carnitine [cytosol] + H+ [cytosol] + Phosphate [cytosol] | several | - | (k141_1927_5 and k141_1927_6) or (k141_1927_5 and k141_2424_4) or (k141_1927_6 and k141_2134_2) or (k141_2134_2 and k141_955_24) | -
L-carnitine/D-carnitine antiporter (periplasm) | D-Carnitine [cytosol] + L-Carnitine [periplasm] -> D-Carnitine [periplasm] + L-Carnitine [cytosol] | several | - | - | -
Chromate transport via ABC system (periplasm) | ATP [cytosol] + Chromate [periplasm] + H2O [cytosol] -> ADP [cytosol] + Chromate [cytosol] + H+ [cytosol] + Phosphate [cytosol] | several | - | k141_955_23 or (k141_1771_21 and k141_3033_7) | -
Chromate transport out via proton antiport (cytoplasm to periplasm) | Chromate [cytosol] + H+ [periplasm] -> Chromate [periplasm] + H+ [cytosol] | several | - | k141_1311_27 | -
L-cysteine export via ABC system (cytoplasm to periplasm) | ATP [cytosol] + L-Cysteine [cytosol] + H2O [cytosol] -> ADP [cytosol] + L-Cysteine [periplasm] + H+ [cytosol] + Phosphate [cytosol] | several | 3.6.3.21 | k141_1834_3 or k141_2286_3 or k141_711_10 | -
L-cysteine uptake via ABC system (periplasm) | ATP [cytosol] + L-Cysteine [periplasm] + H2O [cytosol] -> ADP [cytosol] + L-Cysteine [cytosol] + H+ [cytosol] + Phosphate [cytosol] | several | 3.6.3.21 | k141_1594_2 or k141_1771_21 | -
Iron (II) transport via ABC system (GTP) (periplasm) | Fe2+ [periplasm] + GTP [cytosol] + H2O [cytosol] -> Fe2+ [cytosol] + GDP [cytosol] + H+ [cytosol] + Phosphate [cytosol] | several | - | k141_832_1 | -
Iron(II) transport out via antiport (periplasm) | Fe2+ [cytosol] + H+ [periplasm] + Potassium [periplasm] -> Fe2+ [periplasm] + H+ [cytosol] + Potassium [cytosol] | several | - | (k141_1289_5 and k141_1653_42 and k141_1705_8) or (k141_1289_5 and k141_3221_11 and k141_3221_9) or (k141_1653_42 and k141_1705_8 and k141_180_3) or (k141_180_3 and k141_3221_11 and k141_3221_9) | -
Glycine betaine transport via ABC system (periplasm) | ATP [cytosol] + Glycine betaine [periplasm] + H2O [cytosol] -> ADP [cytosol] + Glycine betaine [cytosol] + H+ [cytosol] + Phosphate [cytosol] | several | - | k141_192_87 or k141_2178_3 or k141_955_23 or (k141_1927_6 and k141_2134_2) or (k141_2134_2 and k141_955_24) or (k141_955_23 and k141_955_24) or (k141_2134_2 and k141_2424_3 and k141_955_24) | -
Glycine betaine transport via proton antiport (periplasm) | Glycine betaine [cytosol] + H+ [periplasm] -> Glycine betaine [periplasm] + H+ [cytosol] | several | - | - | -
Glycine transport in via sodium symport (periplasm) | Glycine [periplasm] + Sodium [periplasm] -> Glycine [cytosol] + Sodium [cytosol] | several | - | k141_1678_2 | -
Glycine transport via facillitated diffusion | Glycine [cytosol] <-> Glycine [periplasm] | several | - | k141_169_29 | -
L-lysine transport via ABC system (periplasm) | ATP [cytosol] + H2O [cytosol] + L-Lysine [periplasm] -> ADP [cytosol] + H+ [cytosol] + L-Lysine [cytosol] + Phosphate [cytosol] | several | 3.6.3.21 | k141_1371_2 or k141_2589_6 or k141_522_3 | -
L-lysine transport out via proton antiport (cytoplasm to periplasm) | H+ [periplasm] + L-Lysine [cytosol] -> H+ [cytosol] + L-Lysine [periplasm] | several | - | k141_2295_4 | -
Manganese transport in via permease (no H+) | Manganese [cytosol] -> Manganese [periplasm] | several | - | k141_267_2 | -
Manganese (Mn+2) transport in via proton symport (periplasm) | H+ [periplasm] + Manganese [periplasm] -> H+ [cytosol] + Manganese [cytosol] | several | - | k141_1803_25 or k141_21_31 | -
Spermidine transport via ABC system (periplasm) | ATP [cytosol] + H2O [cytosol] + Spermidine [periplasm] -> ADP [cytosol] + H+ [cytosol] + Phosphate [cytosol] + Spermidine [cytosol] | several | 3.6.3.31 | k141_2298_3 or (k141_2298_1 and k141_3033_8) or (k141_2298_2 and k141_3033_6 and k141_3033_8) | -
Spermidine transport out via proton antiport (periplasm) | H+ [periplasm] + Spermidine [cytosol] -> H+ [cytosol] + Spermidine [periplasm] | several | - | - | -